One subsystem of Lactobacillus paracasei subsp. paracasei Lpp43 (Tjmoutinho/Lactobacillus), a genome-scale metabolic model of Lacticaseibacillus paracasei subsp. paracasei Lpp43: 6 reactions and 1 gene.
The model file names no subsystems; reactions are grouped by the subsystem or pathway that their identifiers have in BiGG, VMH, KEGG or MetaCyc, so a group may be only a fragment of its pathway.

1. hydroxycinnamoyl-CoA:anthocyanidin 3,5-diglucoside 5-O-glucoside-6'''-O-hydroxycinnamoyltransferase, EC 2.3.1.153
   4-Coumaroyl-CoA + Pelargonin <-> CoA + Pelargonidin 3-O-beta-D-glucoside 5-O-(6-coumaroyl-beta-D-glucoside)  (cytosol)
   Genes: 1256212_._3_._peg_._1166

2. hydroxycinnamoyl-CoA:anthocyanidin 3,5-diglucoside 5-O-glucoside-6'''-O-hydroxycinnamoyltransferase, EC 2.3.1.153
   Caffeoyl-CoA + Cyanin <-> CoA + Cyanidin 3-glucoside 5-caffeoylglucoside  (cytosol)
   Genes: 1256212_._3_._peg_._1166

3. hydroxycinnamoyl-CoA:anthocyanidin 3,5-diglucoside 5-O-glucoside-6'''-O-hydroxycinnamoyltransferase, EC 2.3.1.153
   Caffeoyl-CoA + Delphin <-> CoA + Delphinidin 3-glucoside 5-caffoyl-glucoside  (cytosol)
   Genes: 1256212_._3_._peg_._1166

4. hydroxycinnamoyl-CoA:anthocyanidin 3,5-diglucoside 5-O-glucoside-6'''-O-hydroxycinnamoyltransferase, EC 2.3.1.153
   4-Coumaroyl-CoA + Delphin <-> CoA + Delphinidin 3-O-beta-D-glucoside 5-O-(6-coumaroyl-beta-D-glucoside)  (cytosol)
   Genes: 1256212_._3_._peg_._1166

5. hydroxycinnamoyl-CoA:anthocyanidin 3,5-diglucoside 5-O-glucoside-6'''-O-hydroxycinnamoyltransferase, EC 2.3.1.153
   Caffeoyl-CoA + Pelargonin <-> CoA + Pelargonidin 3-glucoside 5-caffeoylglucoside  (cytosol)
   Genes: 1256212_._3_._peg_._1166

6. hydroxycinnamoyl-CoA:anthocyanidin 3,5-diglucoside 5-O-glucoside-6'''-O-hydroxycinnamoyltransferase, EC 2.3.1.153
   4-Coumaroyl-CoA + Cyanin <-> CoA + Cyanidin 3-O-beta-D-glucoside 5-O-(6-coumaroyl-beta-D-glucoside)  (cytosol)
   Genes: 1256212_._3_._peg_._1166

Subsystem: Anthocyanin biosynthesis